One subsystem of YH_bin_32_pep (JianfengLiu1/Biohydrogen_GEMs_iMeta), a genome-scale metabolic model of an organism or community that the file does not name: 7 reactions and 8 genes.
The model file names no subsystems; reactions are grouped by the subsystem or pathway that their identifiers have in BiGG, VMH, KEGG or MetaCyc, so a group may be only a fragment of its pathway.

1. Alanyl aminopeptidase (cys-gly), EC 3.4.11.1, 3.4.11.2, 3.4.11.23, 3.4.13.-, 3.4.13.18
   Cys Gly + H2O -> L-Cysteine + Glycine  (cytosol)
   Genes: YH_bin_32_GM000495 or YH_bin_32_GM001672

2. Cysteine Desulfhydrase, EC 4.4.1.1, 4.4.1.28, 4.4.1.8
   L-Cysteine + H2O -> Hydrogen sulfide + Ammonium + Pyruvate  (cytosol)
   Genes: YH_bin_32_GM001241 or YH_bin_32_GM002201

3. Cysteine synthase, EC 2.5.1.47, 2.5.1.65
   O-Acetyl-L-serine + Hydrogen sulfide -> Acetate + L-Cysteine + H+  (cytosol)
   Genes: YH_bin_32_GM001817 or YH_bin_32_GM002199

4. Cysteine synthase, EC 2.5.1.47, 2.5.1.65
   O-Acetyl-L-serine + Hydrogen sulfide -> Acetate + L-Cysteine + H+  (cytosol)
   Genes: YH_bin_32_GM001817

5. 3',5'-bisphosphate nucleotidase, EC 3.1.3.7, 3.1.3.97
   H2O + Adenosine 3',5'-bisphosphate -> AMP + Phosphate  (cytosol)
   Genes: YH_bin_32_GM000295

6. Serine O-acetyltransferase, EC 2.3.1.30
   Acetyl-CoA + L-Serine <-> O-Acetyl-L-serine + Coenzyme A  (cytosol)
   Genes: YH_bin_32_GM000782

7. Cysteine synthase  Thiosulfate, EC 2.5.1.47, 2.5.1.49, 4.2.99.8
   O-Acetyl-L-serine + Reduced thioredoxin + Thiosulfate -> Acetate + L-Cysteine + H+ + Sulfite + Oxidized thioredoxin  (cytosol)
   Genes: YH_bin_32_GM001817

Genes: YH_bin_32_GM001817, YH_bin_32_GM000495, YH_bin_32_GM001672, YH_bin_32_GM000295, YH_bin_32_GM001241, YH_bin_32_GM002201, YH_bin_32_GM002199, YH_bin_32_GM000782

Subsystem: Cysteine Metabolism